Pentose phosphate pathway in Arsenophonus symbiont of Lipoptena fortisetosa CB
Subsystem of EMBL GEMs Arsenophonus symbiont of Lipoptena fortisetosa CB, a genome-scale metabolic model of Arsenophonus symbiont of Lipoptena fortisetosa CB. It holds 10 reactions and 8 genes.
The model file names no subsystems; reactions are grouped by the subsystem or pathway that their identifiers have in BiGG, VMH, KEGG or MetaCyc, so a group may be only a fragment of its pathway.

- D-Glucose 6-phosphate + Nicotinamide adenine dinucleotide phosphate ⇌ 6-phospho-D-glucono-1,5-lactone + H+ + Nicotinamide adenine dinucleotide phosphate - reduced in the cytosol. Glucose 6-phosphate dehydrogenase (EC 1.1.1.49), encoded by WP_066284110.1.
- 6-phospho-D-glucono-1,5-lactone + H2O → 6-Phospho-D-gluconate + H+ in the cytosol. 6-phosphogluconolactonase (EC 3.1.1.31), encoded by WP_066283171.1.
- 6-Phospho-D-gluconate + Nicotinamide adenine dinucleotide phosphate → CO2 + Nicotinamide adenine dinucleotide phosphate - reduced + D-Ribulose 5-phosphate in the cytosol. Phosphogluconate dehydrogenase (EC 1.1.1.44), encoded by WP_066283257.1.
- D-Ribulose 5-phosphate ⇌ D-Xylulose 5-phosphate in the cytosol. Ribulose 5-phosphate 3-epimerase (EC 5.1.3.1), encoded by WP_066283248.1.
- Alpha-D-Ribose 5-phosphate + D-Xylulose 5-phosphate ⇌ Glyceraldehyde 3-phosphate + Sedoheptulose 7-phosphate in the cytosol. Transketolase (EC 2.2.1.1), encoded by WP_066283036.1.
- Glyceraldehyde 3-phosphate + Sedoheptulose 7-phosphate ⇌ D-Erythrose 4-phosphate + D-Fructose 6-phosphate in the cytosol. Transaldolase (EC 2.2.1.2), no gene assigned.
- Sedoheptulose 1,7-bisphosphate ⇌ Dihydroxyacetone phosphate + D-Erythrose 4-phosphate in the cytosol. Sedoheptulose 1,7-bisphosphate D-glyceraldehyde-3-phosphate-lyase (EC 4.1.2.13), encoded by WP_066283026.1.
- D-Erythrose 4-phosphate + D-Xylulose 5-phosphate ⇌ D-Fructose 6-phosphate + Glyceraldehyde 3-phosphate in the cytosol. Transketolase (EC 2.2.1.1), encoded by WP_066283036.1.
- ATP + Sedoheptulose 7-phosphate → ADP + H+ + Sedoheptulose 1,7-bisphosphate in the cytosol. Phosphofructokinase (s7p) (EC 2.7.1.11), encoded by WP_066283372.1.
- Alpha-D-Ribose 5-phosphate ⇌ D-Ribulose 5-phosphate in the cytosol. Ribose-5-phosphate isomerase (EC 5.3.1.6), encoded by WP_066282726.1.